Path2Models BMID000000141643: Reactions with no subsystem (part 5 of 8)
Organism: Mycobacterium bovis (strain BCG / Tokyo 172 / ATCC 35737 / TMC 1019)
934 reactions and 683 genes.

- H(+) + a cis-delta5-3-oxo-C24:1-[acp] + NADPH <-> a cis-delta5-3-hydroxyC24:1-[acp] + NADP(+) in the intracellular. MNXR64080_i (EC 1.1.1.100), no gene assigned.
- a cis-delta5-3-hydroxyC24:1-[acp] <-> a trans-delta2-cis-delta5-C24:2-[acp] + H2O in the intracellular. MNXR24474_i, no gene assigned.
- H(+) + NADH(2-) + a trans-delta2-cis-delta5-C24:2-[acp] <-> a cis-delta5-C24:1-[acp] + NAD(+) in the intracellular. MNXR64022_i (EC 1.3.1.-), no gene assigned.
- a cis-delta5-C24:1-[acp] + a malonyl-[acp] <-> a cis-delta7-3-oxo-C26:1-[acp] + CO(2) + holo-[acyl-carrier protein] in the intracellular. MNXR64045_i (EC 2.3.1.41), encoded by MetaCyc_GHDN_551_MONOMER or MetaCyc_GHDN_2281_MONOMER.
- H2O + a palmitoyl-[acp] <-> H(+) + palmitate + holo-[acyl-carrier protein] in the intracellular. MNXR37887_i (EC 3.1.2.14), no gene assigned.
- H2O + a stearoyl-[acp] <-> H(+) + stearate + holo-[acyl-carrier protein] in the intracellular. MNXR63775_i (EC 3.1.2.14), no gene assigned.
- a 3-oxo-petroslinoyl-[acp] + CO(2) + holo-[acyl-carrier protein] <-> a Δ4-hexadecenoyl-[acp] + a malonyl-[acp] in the intracellular. MNXR37790_i, no gene assigned.
- a 3-oxo-glutaryl-[acp] methyl ester + CoA + CO(2) <-> a malonyl-[acp] + malonyl-CoA methyl ester in the intracellular. MNXR62388_i (EC 2.3.1.180), no gene assigned.
- CO(2) + a 3-oxo-palmitoyl-[acp] + holo-[acyl-carrier protein] <-> a myristoyl-[acp] + a malonyl-[acp] in the intracellular. MNXR37885_i (EC 2.3.1.41), encoded by MetaCyc_GHDN_551_MONOMER or MetaCyc_GHDN_2281_MONOMER.
- H(+) + NADH(2-) + a trans tetradec-2-enoyl-[acp] <-> a myristoyl-[acp] + NAD(+) in the intracellular. MNXR23953_i (EC 1.3.1.9), no gene assigned.
- H(+) + NADH(2-) + a trans-delta2-cis-delta11-C30:2-[acp] <-> a cis-delta11-C30:1-[acp] + NAD(+) in the intracellular. MNXR64032_i (EC 1.3.1.-), no gene assigned.
- a cis-delta11-C30:1-[acp] + a malonyl-[acp] <-> a cis-delta13-3-oxo-C32:1-[acp] + CO(2) + holo-[acyl-carrier protein] in the intracellular. MNXR64034_i (EC 2.3.1.41), encoded by MetaCyc_GHDN_551_MONOMER or MetaCyc_GHDN_2281_MONOMER.
- 1-palmitoyl-sn-glycerol 3-phosphate + a palmitoyl-[acp] <-> dipalmitoyl phosphatidate + holo-[acyl-carrier protein] in the intracellular. MNXR38007_i (EC 2.3.1.51), encoded by MetaCyc_GHDN_2214_MONOMER or MetaCyc_GHDN_2524_MONOMER.
- a cis-docos-3-enoyl-[acp] + a malonyl-[acp] <-> a cis-delta5-3-oxo-C24:1-[acp] + CO(2) + holo-[acyl-carrier protein] in the intracellular. MNXR64038_i (EC 2.3.1.41), encoded by MetaCyc_GHDN_551_MONOMER or MetaCyc_GHDN_2281_MONOMER.
- CO(2) + a 3-oxo-decanoyl-[acp] + holo-[acyl-carrier protein] <-> an octanoyl-[acp] + a malonyl-[acp] in the intracellular. MNXR37882_i (EC 2.3.1.41), no gene assigned.
- H(+) + NADH(2-) + a trans oct-2-enoyl-[acp] <-> an octanoyl-[acp] + NAD(+) in the intracellular. MNXR23950_i (EC 1.3.1.9), no gene assigned.
- NADH(2-) + a trans-docos-2-enoyl-[acp] <-> a behenoyl-[acp] + NAD(+) in the intracellular. MNXR24540_i (EC 2.3.1.-), no gene assigned.
- a 3-oxo-lignoceroyl-[acp] + CoA + CO(2) <-> a behenoyl-[acp] + malonyl-CoA in the intracellular. MNXR64066_i (EC 2.3.1.-), no gene assigned.
- CoA + CO(2) + a 3-oxo-behenoyl-[acp] <-> an arachidoyl-[acp] + malonyl-CoA in the intracellular. MNXR64062_i (EC 2.3.1.-), no gene assigned.
- a 3-oxo-arachidoyl-[acp] + CoA + CO(2) <-> a stearoyl-[acp] + malonyl-CoA in the intracellular. MNXR64053_i (EC 2.3.1.-), no gene assigned.
- H(+) + NADH(2-) + a trans-octadec-2-enoyl-[acp] <-> a stearoyl-[acp] + NAD(+) in the intracellular. MNXR23934_i (EC 1.3.1.9), no gene assigned.
- H(+) + NADH(2-) + lipoamide <-> (R)-dihydrolipoamide + NAD(+) in the intracellular. Dihydrolipoamide:NAD+ oxidoreductase (EC 1.8.1.4), encoded by MetaCyc_GHDN_476_MONOMER or MetaCyc_GHDN_3365_MONOMER or MetaCyc_GHDN_3385_MONOMER or MetaCyc_GHDN_3405_MONOMER.
- H(+) + NADH(2-) + a [lipoyl-carrier protein] N6-lipoyl-L-lysine <-> a [lipoyl-carrier protein] N6-dihydrolipoyl-L-lysine + NAD(+) in the intracellular. MNXR61473_i (EC 1.8.1.4), encoded by MetaCyc_GHDN_476_MONOMER or MetaCyc_GHDN_3365_MONOMER or MetaCyc_GHDN_3385_MONOMER or MetaCyc_GHDN_3405_MONOMER.
- H(+) + NADH(2-) + a trans hexadecenoyl-[acp] <-> a palmitoyl-[acp] + NAD(+) in the intracellular. MNXR23954_i (EC 1.3.1.9), no gene assigned.
- H(+) + NADH(2-) + a [glycine-cleavage complex H protein] N6-lipoyl-L-lysine <-> a [glycine-cleavage complex H protein] N6-dihydrolipoyl-L-lysine + NAD(+) in the intracellular. MNXR23378_i (EC 1.8.1.4), no gene assigned.
- a [glycine-cleavage complex H protein] N6-aminomethyldihydrolipoyl-L-lysine + (6S)-5,6,7,8-tetrahydrofolate <-> a [glycine-cleavage complex H protein] N6-dihydrolipoyl-L-lysine + NH4(+) + (6R)-5,10-methylenetetrahydrofolate in the intracellular. MNXR20390_i (EC 2.1.2.10), encoded by MetaCyc_GHDN_2244_MONOMER.
- H2O + cystathionine <-> homocysteine zwitterion + NH4(+) + pyruvate in the intracellular. Cystathionine L-homocysteine-lyase (deaminating) (EC 4.4.1.8), encoded by JTY_0077 or JTY_2304.
- H(+) + 2 L-methionine zwitterion <-> S-methyl-L-methionine zwitterion + homocysteine zwitterion in the intracellular. MNXR2930_i (EC 2.1.1.10), encoded by MetaCyc_GHDN_2499_MONOMER.
- H(+) + NH4(+) <-> NH4(+) in the intracellular. MNXR24226_i, no gene assigned.
- H(+) + 2-iminoacetate + H2O <-> NH4(+) + glyoxylate in the intracellular. MNXR62931_i (EC 1.4.3.19), no gene assigned.
- D-threo-isocitrate(3-) <-> succinate(2-) + glyoxylate in the intracellular. MNXR3074_i (EC 4.1.3.1), encoded by MetaCyc_GHDN_481_MONOMER or MetaCyc_GHDN_1960_MONOMER.
- H(+) + succinate(2-) + cystathionine <-> L-cysteine zwitterion + O-succinyl-L-homoserinate(1-) in the intracellular. R02508 (EC 2.5.1.48), encoded by JTY_1110.
- (5-hydroxyindol-3-yl)acetaldehyde + L-cysteine zwitterion <-> 5-hydroxyindole thiazolidine carboxylate + H2O in the intracellular. MNXR21031_i, no gene assigned.
- CoA + O-succinyl-L-homoserinate(1-) <-> L-homoserine zwitterion + succinyl-CoA in the intracellular. MNXR61980_i (EC 2.3.1.46), no gene assigned.
- ADP + phosphate + succinyl-CoA <-> CoA + succinate(2-) + ATP in the intracellular. MNXR64187_i (EC 6.2.1.5), encoded by MetaCyc_GHDN_988_MONOMER or MetaCyc_GHDN_989_MONOMER.
- succinate(2-) + L-glutamine residue <-> an ubiquinol + fumarate(2-) in the intracellular. MNXR64189_i (EC 1.3.5.1), encoded by MetaCyc_GHDN_259_MONOMER or MetaCyc_GHDN_258_MONOMER or MetaCyc_GHDN_3421_MONOMER.
- (S)-dihydroorotate + L-glutamine residue <-> an ubiquinol + orotate in the intracellular. MNXR63948_i (EC 1.3.5.2, 1.3.99.11), encoded by MetaCyc_GHDN_2172_MONOMER.
- L-glutamine residue + sn-glycerol 3-phosphate(2-) <-> an ubiquinol + glycerone phosphate in the intracellular. MNXR63900_i (EC 1.1.5.3), encoded by MetaCyc_GHDN_3404_MONOMER.
- 2 a reduced c-type cytochrome + L-glutamine residue <-> an ubiquinol + 2 ferricytochrome c in the intracellular. MNXR61449_i (EC 1.10.2.2), encoded by MetaCyc_GHDN_2227_MONOMER or MetaCyc_GHDN_2229_MONOMER.
- 4 H(+) + 2 H2O + 2 L-glutamine residue <-> 4 H(+) + 2 an ubiquinol + dioxygen in the intracellular. MNXR63906_i (EC 1.10.3.-), encoded by MetaCyc_GHDN_1656_MONOMER or MetaCyc_GHDN_1657_MONOMER.
- 5 H(+) + 2 H2O + 2 L-glutamine residue <-> 5 H(+) + 2 an ubiquinol + dioxygen in the intracellular. MNXR62587_i (EC 1.10.3.10, 1.10.3.11), encoded by MetaCyc_GHDN_1656_MONOMER or MetaCyc_GHDN_1657_MONOMER.
- 5 H(+) + NADH(2-) + L-glutamine residue <-> 4 H(+) + an ubiquinol + NAD(+) in the intracellular. MNXR62045_i (EC 1.6.5.3), encoded by MetaCyc_GHDN_3199_MONOMER or MetaCyc_GHDN_3200_MONOMER or MetaCyc_GHDN_3201_MONOMER or MetaCyc_GHDN_3202_MONOMER or MetaCyc_GHDN_3203_MONOMER or MetaCyc_GHDN_3204_MONOMER or MetaCyc_GHDN_3205_MONOMER or MetaCyc_GHDN_3206_MONOMER or MetaCyc_GHDN_3207_MONOMER or MetaCyc_GHDN_3208_MONOMER or MetaCyc_GHDN_3209_MONOMER or MetaCyc_GHDN_3210_MONOMER or MetaCyc_GHDN_3211_MONOMER or MetaCyc_GHDN_3212_MONOMER.
- nitrite + H2O + L-glutamine residue <-> an ubiquinol + nitrate in the intracellular. MNXR63940_i (EC 1.7.99.4), encoded by MetaCyc_GHDN_1212_MONOMER or MetaCyc_GHDN_1213_MONOMER or MetaCyc_GHDN_1214_MONOMER or MetaCyc_GHDN_1215_MONOMER or MetaCyc_GHDN_1773_MONOMER.
- H(+) + NADH(2-) + a trans dodec-2-enoyl-[acp] <-> a dodecanoyl-[acp] + NAD(+) in the intracellular. MNXR23952_i (EC 1.3.1.9), no gene assigned.
- H(+) + NADH(2-) + an [apo BCAA dehydrogenase E2 protein] N6-lipoyl-L-lysine <-> an [apo BCAA dehydrogenase E2 protein] N6-dihydrolipoyl-L-lysine + NAD(+) in the intracellular. MNXR22918_i (EC 1.8.1.4), no gene assigned.
- isobutyryl-CoA + an [apo BCAA dehydrogenase E2 protein] N6-dihydrolipoyl-L-lysine <-> an [apo BCAA dehydrogenase E2 protein] N6-S-[2-methylpropanoyl]dihydrolipoyl-L-lysine + CoA in the intracellular. MNXR19382_i (EC 2.3.1.168), no gene assigned.
- H(+) + 3-methyl-2-oxobutanoate + an [apo BCAA dehydrogenase E2 protein] N6-lipoyl-L-lysine <-> an [apo BCAA dehydrogenase E2 protein] N6-S-[2-methylpropanoyl]dihydrolipoyl-L-lysine + CO(2) in the intracellular. MNXR61463_i (EC 1.2.4.4), no gene assigned.
- H(+) + a 2(R)-hydroperoxy fatty acid <-> CO(2) + H2O + fatty aldehyde in the intracellular. MNXR63219_i, no gene assigned.
- H2O + fatty aldehyde + NAD(+) <-> H(+) + NADH(2-) + fatty acid anion in the intracellular. MNXR63220_i (EC 1.2.1.3), encoded by MetaCyc_GHDN_472_MONOMER or MetaCyc_GHDN_2908_MONOMER.
- H2O + an N-acylated aliphatic-L-amino acid <-> fatty acid anion + an aliphatic L-amino acid in the intracellular. MNXR61872_i (EC 3.5.1.14), encoded by MetaCyc_GHDN_3367_MONOMER or MetaCyc_GHDN_3387_MONOMER or MetaCyc_GHDN_3407_MONOMER.
- NADH(2-) + H2O <-> (6R)-6beta-hydroxy-1,4,5,6-tetrahydronicotinamide adenine dinucleotide in the intracellular. MNXR22349_i, no gene assigned.
- NADH(2-) + H2O <-> (6S)-6beta-hydroxy-1,4,5,6-tetrahydronicotinamide adenine dinucleotide in the intracellular. MNXR22348_i, no gene assigned.
- H(+) + NADH(2-) + a trans-Δ2-decenoyl-[acp] <-> a decanoyl-[acp] + NAD(+) in the intracellular. MNXR23951_i (EC 1.3.1.9), no gene assigned.
- CO(2) + a 3-oxo-dodecanoyl-[acp] + holo-[acyl-carrier protein] <-> a decanoyl-[acp] + a malonyl-[acp] in the intracellular. MNXR37883_i (EC 2.3.1.41), no gene assigned.
- CoA + CO(2) + a 3-oxo-behenoyl-[acp] <-> icosanoyl-CoA(4-) + a malonyl-[acp] in the intracellular. MNXR24531_i (EC 2.3.1.41), encoded by MetaCyc_GHDN_551_MONOMER or MetaCyc_GHDN_2281_MONOMER.
- CO(2) + a 3-oxoacyl-[acp] + holo-[acyl-carrier protein] <-> a malonyl-[acp] + acyl-[acyl-carrier protein] in the intracellular. MNXR61508_i (EC 2.3.1.41), encoded by MetaCyc_GHDN_551_MONOMER or MetaCyc_GHDN_2281_MONOMER.
- CO(2) + a 3-oxo-hexanoyl-[acp] + holo-[acyl-carrier protein] <-> a butyryl-[acp] + a malonyl-[acp] in the intracellular. MNXR37880_i (EC 2.3.1.41), no gene assigned.
- H(+) + NADH(2-) + a crotonyl-[acp] <-> a butyryl-[acp] + NAD(+) in the intracellular. MNXR23948_i (EC 1.3.1.9), no gene assigned.
- H(+) + NADH(2-) + a [2-oxoglutarate dehydrogenase E2 protein] N6-lipoyl-L-lysine <-> a [2-oxoglutarate dehydrogenase E2 protein] N6-dihydrolipoyl-L-lysine + NAD(+) in the intracellular. MNXR22917_i (EC 1.8.1.4), no gene assigned.
- H(+) + NADH(2-) + a trans hex-2-enoyl-[acp] <-> a hexanoyl-[acp] + NAD(+) in the intracellular. MNXR23949_i (EC 1.3.1.9), no gene assigned.
- H(+) + NADH(2-) <-> NAD(+) + H2 in the intracellular. Hydrogen:NAD+ oxidoreductase (EC 1.12.1.2, 1.8.1.15), encoded by MetaCyc_GHDN_92_MONOMER or MetaCyc_GHDN_93_MONOMER.
- 2 H(+) + a reduced hydrogenase 3 <-> an oxidized hydrogenase 3 + H2 in the intracellular. MNXR62576_i, encoded by MetaCyc_GHDN_92_MONOMER or MetaCyc_GHDN_93_MONOMER.
- H(+) + a reduced hydrogenase 3 + CO(2) <-> an oxidized hydrogenase 3 + formate in the intracellular. MNXR22038_i, no gene assigned.
- H(+) + N(2)-formyl-N(1)-(5-phospho-D-ribosyl)glycinamide(2-) + ADP + phosphate <-> ATP + formate + N(1)-(5-phospho-D-ribosyl)glycinamide(1-) in the intracellular. glycinamide ribonucleotide transformylase (EC 2.1.2.-), encoded by MetaCyc_GHDN_400_MONOMER.
- H(+) + formate <-> CO(2) + H2 in the intracellular. R09094, encoded by MetaCyc_GHDN_91_MONOMER.
- H(+) + (R)-methylmalonyl-CoA <-> CO(2) + propanoyl-CoA in the intracellular. MNXR63862_i (EC 4.1.1.41), encoded by MetaCyc_GHDN_1012_MONOMER or MetaCyc_GHDN_2546_MONOMER.
- H(+) + (S)-methylmalonyl-CoA <-> CO(2) + propanoyl-CoA in the intracellular. MNXR62031_i (EC 4.1.1.41), encoded by MetaCyc_GHDN_1012_MONOMER or MetaCyc_GHDN_2546_MONOMER.
- H(+) + NADH(2-) + propanoyl-CoA <-> CoA + NAD(+) + propanal in the intracellular. MNXR62675_i (EC 1.2.1.-), encoded by MetaCyc_GHDN_3637_MONOMER.
- H(+) + NADH(2-) + 17beta-hydroxy-5alpha-androstan-3-one <-> androstane-3alpha,17beta-diol + NAD(+) in the intracellular. androstan-3alpha,17beta-diol:NAD+ oxidoreductase (EC 1.1.1.53), encoded by MetaCyc_GHDN_2036_MONOMER.
- phytenal: C20H38O + NAD(+) + H2O <-> phytenate: C20H37O2 + NADH(2-) + 2 H(+) in the intracellular. RXN66-479, encoded by MetaCyc_GHDN_472_MONOMER or MetaCyc_GHDN_2908_MONOMER.
- 2 H2O + L-1-piperideine-6-carboxylate + NAD(+) <-> H(+) + NADH(2-) + L-2-aminoadipate in the intracellular. MNXR23091_i (EC 1.2.1.-), encoded by MetaCyc_GHDN_3355_MONOMER.
- H(+) + NADH(2-) + 2-methylbutanal <-> 2-methylbutan-1-ol + NAD(+) in the intracellular. MNXR22908_i (EC 1.1.1.1), encoded by MetaCyc_GHDN_171_MONOMER or MetaCyc_GHDN_792_MONOMER or MetaCyc_GHDN_1578_MONOMER or MetaCyc_GHDN_1904_MONOMER.
- NAD(+) <-> cyclic ADP-ribose: C15H20N5O13P2 + nicotinamide in the intracellular. RXN-13872, no gene assigned.
- cyclic ADP-ribose: C15H20N5O13P2 + H2O <-> ADP-D-ribose + H(+) in the intracellular. RXN-13873, no gene assigned.
- H(+) + NADH(2-) + (5-hydroxyindol-3-yl)acetaldehyde <-> NAD(+) + 5-hydroxytryptophol in the intracellular. MNXR21032_i (EC 1.1.1.1), encoded by MetaCyc_GHDN_171_MONOMER or MetaCyc_GHDN_792_MONOMER or MetaCyc_GHDN_1578_MONOMER or MetaCyc_GHDN_1904_MONOMER.
- H(+) + NADH(2-) + isobutyraldehyde <-> isobutanol + NAD(+) in the intracellular. MNXR22890_i (EC 1.1.1.1), encoded by MetaCyc_GHDN_171_MONOMER or MetaCyc_GHDN_792_MONOMER or MetaCyc_GHDN_1578_MONOMER or MetaCyc_GHDN_1904_MONOMER.
- H(+) + NADH(2-) + 3-indoleglycolaldehyde <-> NAD(+) + indole-3-glycol in the intracellular. MNXR22689_i (EC 1.1.1.1), encoded by MetaCyc_GHDN_171_MONOMER or MetaCyc_GHDN_792_MONOMER or MetaCyc_GHDN_1578_MONOMER or MetaCyc_GHDN_1904_MONOMER.
- H(+) + NADH(2-) + 3-methylbutanal <-> isoamylol + NAD(+) in the intracellular. 3-Methylbutanol:NAD(P) oxidoreductase (EC 1.1.1.1, 1.1.1.265), encoded by MetaCyc_GHDN_171_MONOMER or MetaCyc_GHDN_792_MONOMER or MetaCyc_GHDN_1578_MONOMER or MetaCyc_GHDN_1904_MONOMER.
- phytol + NAD(+) <-> phytenal: C20H38O + NADH(2-) + H(+) in the intracellular. RXN66-478, no gene assigned.
- H(+) + NADH(2-) + ketone <-> a secondary alcohol + NAD(+) in the intracellular. Secondary_alcohol:NAD+ oxidoreductase (EC 1.1.1.1, 1.1.1.-), encoded by MetaCyc_GHDN_171_MONOMER or MetaCyc_GHDN_792_MONOMER or MetaCyc_GHDN_1578_MONOMER or MetaCyc_GHDN_1904_MONOMER.
- H(+) + NADH(2-) + 3-methylthiopropanal <-> 3-methylthiopropanol + NAD(+) in the intracellular. MNXR22914_i (EC 1.1.1.1), encoded by MetaCyc_GHDN_171_MONOMER or MetaCyc_GHDN_792_MONOMER or MetaCyc_GHDN_1578_MONOMER or MetaCyc_GHDN_1904_MONOMER.
- H(+) + NADH(2-) + 3-methoxy-4-hydroxyphenylglycolaldehyde <-> 3-methoxy-4-hydroxyphenylglycol + NAD(+) in the intracellular. MNXR21100_i (EC 1.1.1.1), encoded by MetaCyc_GHDN_171_MONOMER or MetaCyc_GHDN_792_MONOMER or MetaCyc_GHDN_1578_MONOMER or MetaCyc_GHDN_1904_MONOMER.
- 2 H(+) + NADH(2-) + urate <-> 9H-xanthine + H2O + NAD(+) in the intracellular. MNXR26379_i (EC 1.17.1.4), encoded by MetaCyc_GHDN_385_MONOMER.
- H(+) + NADH(2-) + 3-[(3aS,4S,5R,7aS)-5-hydroxy-7a-methyl-1-oxo-octahydro-1H-inden-4-yl]-3-oxopropanoyl-CoA <-> NAD(+) + 3-[(3aS,4S,5R,7aS)-5-hydroxy-7a-methyl-1-oxo-octahydro-1H-inden-4-yl]-3-hydroxypropanoyl-CoA in the intracellular. MNXR22345_i (EC 1.1.1.35), no gene assigned.
- H2O + (2E)-3-[(3aS,4S,5R,7aS)-5-hydroxy-7a-methyl-1-oxo-octahydro-1H-inden-4-yl]prop-2-enoyl-CoA <-> 3-[(3aS,4S,5R,7aS)-5-hydroxy-7a-methyl-1-oxo-octahydro-1H-inden-4-yl]-3-hydroxypropanoyl-CoA in the intracellular. MNXR22344_i (EC 4.2.1.-), no gene assigned.
- 4 H(+) + NADH(2-) + 3-oxocholest-4-en-26-oate <-> 3-oxocholest-4-en-26-al + H2O + NAD(+) in the intracellular. MNXR62693_i (EC 1.2.1.-), encoded by MetaCyc_GHDN_3647_MONOMER.
- H(+) + NADH(2-) + dioxygen + 3-oxocholest-4-en-26-ol <-> 3-oxocholest-4-en-26-al + 2 H2O + NAD(+) in the intracellular. MNXR62694_i (EC 1.1.1.-), encoded by MetaCyc_GHDN_3647_MONOMER.
- H(+) + NADH(2-) + 3,24-dioxocholest-4-en-26-oyl-CoA <-> NAD(+) + 24-hydroxy-3-oxocholest-4-en-26-oyl-CoA in the intracellular. MNXR22320_i (EC 1.1.1.35), no gene assigned.
- H2O + 3-oxocholest-4,24-dien-26-oyl-CoA <-> 24-hydroxy-3-oxocholest-4-en-26-oyl-CoA in the intracellular. MNXR22319_i (EC 4.2.1.-), no gene assigned.
- H(+) + NADH(2-) + isobutyryl-CoA <-> CoA + isobutyraldehyde + NAD(+) in the intracellular. MNXR63156_i (EC 1.2.1.10), encoded by MetaCyc_GHDN_3637_MONOMER.
- H(+) + 3-methyl-2-oxobutanoate <-> CO(2) + isobutyraldehyde in the intracellular. MNXR22886_i (EC 4.1.1.72), encoded by MetaCyc_GHDN_887_MONOMER.
- H(+) + oxalyl-CoA(5-) <-> CO(2) + formyl-CoA in the intracellular. MNXR62057_i (EC 4.1.1.8), encoded by MetaCyc_GHDN_125_MONOMER.
- H2O + formyl-CoA <-> H(+) + CoA + formate in the intracellular. MNXR61948_i (EC 3.1.2.10), no gene assigned.
- H2O + GTP <-> H(+) + formate + 7,8-dihydroneopterin 3'-triphosphate(4-) in the intracellular. GTP 7,8-8,9-dihydrolase (EC 3.5.4.16), encoded by MetaCyc_GHDN_3711_MONOMER.
- H2O + formyl-L-methionyl peptide <-> H(+) + formate + methionyl peptide in the intracellular. Formyl-L-methionyl peptide amidohydrolase (EC 3.5.1.88), encoded by MetaCyc_GHDN_442_MONOMER.
- H(+) + pyruvate + a [pyruvate dehydrogenase E2 protein] N6-lipoyl-L-lysine <-> CO(2) + a [pyruvate dehydrogenase E2 protein] N6-S-acetyldihydrolipoyl-L-lysine in the intracellular. MNXR24112_i (EC 1.2.4.1), encoded by MetaCyc_GHDN_2277_MONOMER or MetaCyc_GHDN_2540_MONOMER or MetaCyc_GHDN_2541_MONOMER.
- Thiamine diphosphate + a [pyruvate dehydrogenase E2 protein] N6-S-acetyldihydrolipoyl-L-lysine <-> a [pyruvate dehydrogenase E2 protein] N6-lipoyl-L-lysine + 2-Hydroxyethyl-ThPP in the intracellular. MNXR62612_i, encoded by MetaCyc_GHDN_2277_MONOMER or MetaCyc_GHDN_2540_MONOMER or MetaCyc_GHDN_2541_MONOMER.
- pyruvate + 2-Hydroxyethyl-ThPP <-> H(+) + 2-acetyllactate + Thiamine diphosphate in the intracellular. 2-Acetolactate pyruvate-lyase (carboxylating) (EC 2.2.1.6), encoded by JTY_1839 or JTY_3019 or JTY_3020 or JTY_3535 or JTY_3573.
- H(+) + AMP + Thiamine diphosphate <-> ATP + thiamine(1+) in the intracellular. MNXR57101_i (EC 2.7.6.2), no gene assigned.
- H2O + thiamine(1+) monophosphate(2-) <-> thiamine(1+) + phosphate in the intracellular. MNXR5047_i (EC 3.1.3.2), encoded by MetaCyc_GHDN_2264_MONOMER or MetaCyc_GHDN_3372_MONOMER or MetaCyc_GHDN_3392_MONOMER or MetaCyc_GHDN_3412_MONOMER.
- glycine + a [glycine-cleavage complex H protein] N6-lipoyl-L-lysine <-> a [glycine-cleavage complex H protein] N6-aminomethyldihydrolipoyl-L-lysine + CO(2) in the intracellular. MNXR20389_i (EC 1.4.4.2), encoded by MetaCyc_GHDN_1873_MONOMER.
- 2-Hydroxymuconate semialdehyde + CO(2) <-> H(+) + H(+) + 2-hydroxy-5-carboxymuconate-6-semialdehyde in the intracellular. MNXR62231_i, no gene assigned.
- H(+) + 2-hydroxy-5-carboxymuconate-6-semialdehyde <-> 3,4-dihydroxybenzoate + dioxygen in the intracellular. MNXR21085_i, no gene assigned.
- cholesterol + dioxygen <-> hydrogen peroxide + cholest-5-en-3-one in the intracellular. MNXR11020_i (EC 1.1.3.6), encoded by MetaCyc_GHDN_3516_MONOMER.
- cholest-4-en-3-one <-> cholest-5-en-3-one in the intracellular. MNXR22310_i (EC 5.3.3.1), encoded by MetaCyc_GHDN_3516_MONOMER.
- H(+) + NADH(2-) + cholest-5-en-3-one <-> cholesterol + NAD(+) in the intracellular. MNXR22309_i (EC 1.1.1.145), encoded by MetaCyc_GHDN_1155_MONOMER.
- H(+) + NADH(2-) + palmitoyl-CoA <-> CoA + hexadecanal + NAD(+) in the intracellular. hexadecanal:NAD+ oxidoreductase (CoA-acylating) (EC 1.2.1.42), encoded by MetaCyc_GHDN_1591_MONOMER.
- H(+) + NADH(2-) + acetyl-CoA(4-) + acetaldehyde <-> CoA + acetoin + NAD(+) in the intracellular. acetyl-CoA:acetoin O-acetyltransferase (EC 2.3.1.190), no gene assigned.
- CoA + 2-oxoglutarate + NAD(+) <-> NADH(2-) + CO(2) + succinyl-CoA in the intracellular. MNXR61625_i, encoded by MetaCyc_GHDN_476_MONOMER.
- (R)-methylmalonyl-CoA <-> succinyl-CoA in the intracellular. MNXR62033_i (EC 5.4.99.2), encoded by MetaCyc_GHDN_1551_MONOMER or MetaCyc_GHDN_1552_MONOMER.
- succinate(2-) + 4-methyl-3-oxoadipyl-CoA <-> 4-methyl-3-oxoadipate + succinyl-CoA in the intracellular. MNXR62144_i (EC 2.8.3.6), encoded by MetaCyc_GHDN_2548_MONOMER.
- 3-oxoadipate + succinyl-CoA <-> 3-oxoadipyl-CoA(5-) + succinate(2-) in the intracellular. MNXR61631_i (EC 2.8.3.6), encoded by MetaCyc_GHDN_2548_MONOMER.
- 3-oxo monocarboxylic acid + succinyl-CoA <-> 3-oxo-fatty acyl-CoA(4-) + succinate(2-) in the intracellular. MNXR61630_i (EC 2.8.3.5), encoded by MetaCyc_GHDN_2547_MONOMER.
- CoA + 3-oxo-fatty acyl-CoA(4-) <-> acetyl-CoA(4-) + a 2,3,4-saturated fatty acyl CoA in the intracellular. MNXR61995_i (EC 2.3.1.16), no gene assigned.
- aromatic amine + acetyl-CoA(4-) <-> CoA + N-phenylacetamide in the intracellular. MNXR61888_i (EC 2.3.1.5), encoded by MetaCyc_GHDN_3668_MONOMER.
- H2O + 3-[(3aS,4S,5R,7aS)-5-hydroxy-7a-methyl-1-oxo-octahydro-1H-inden-4-yl]-3-oxopropanoyl-CoA <-> H(+) + 3-[(3aS,4S,5R,7aS)-5-hydroxy-7a-methyl-1-oxo-octahydro-1H-indene-4-carboxylate + acetyl-CoA(4-) in the intracellular. MNXR22346_i (EC 3.1.2.-), no gene assigned.
- 3-amino-4-hydroxybenzaldehyde + acetyl-CoA(4-) <-> 3-acetylamino-4-hydroxybenzaldehyde: C9H9NO3 + CoA in the intracellular. RXN-13871, no gene assigned.
- 3-amino-4-hydroxybenzoate: C7H6NO3 + acetyl-CoA(4-) <-> 3-acetylamino-4-hydroxybenzoate: C9H8NO4 + CoA in the intracellular. RXN-13870, no gene assigned.
- CoA + 3,22-dioxochol-4-en-24-oyl-CoA <-> acetyl-CoA(4-) + 3-oxo-23,24-bisnorchol-4-en-22-oyl-CoA in the intracellular. MNXR22325_i (EC 2.3.1.16), encoded by MetaCyc_GHDN_3648_MONOMER.
- a biotinylated [BCCP dimer] + malonyl-CoA <-> a carboxylated-biotinylated [BCCP dimer] + acetyl-CoA(4-) in the intracellular. MNXR63875_i (EC 6.4.1.2), encoded by MetaCyc_GHDN_938_MONOMER or MetaCyc_GHDN_1759_MONOMER.
- CoA + acetoacetyl-CoA <-> 2 acetyl-CoA(4-) in the intracellular. MNXR61851_i (EC 2.3.1.9), encoded by MetaCyc_GHDN_253_MONOMER or MetaCyc_GHDN_893_MONOMER or MetaCyc_GHDN_948_MONOMER or MetaCyc_GHDN_1121_MONOMER or MetaCyc_GHDN_1186_MONOMER or MetaCyc_GHDN_1379_MONOMER or MetaCyc_GHDN_1909_MONOMER or MetaCyc_GHDN_3625_MONOMER or MetaCyc_GHDN_3648_MONOMER or MetaCyc_GHDN_3658_MONOMER.
- CoA + 2-methylacetoacetyl-CoA(4-) <-> acetyl-CoA(4-) + propanoyl-CoA in the intracellular. MNXR62028_i (EC 2.3.1.9), encoded by MetaCyc_GHDN_253_MONOMER or MetaCyc_GHDN_893_MONOMER or MetaCyc_GHDN_948_MONOMER or MetaCyc_GHDN_1121_MONOMER or MetaCyc_GHDN_1186_MONOMER or MetaCyc_GHDN_1379_MONOMER or MetaCyc_GHDN_1909_MONOMER or MetaCyc_GHDN_3625_MONOMER or MetaCyc_GHDN_3648_MONOMER or MetaCyc_GHDN_3658_MONOMER.
- CoA + 3,24-dioxocholest-4-en-26-oyl-CoA <-> 3-oxochol-4-en-24-oyl-CoA + propanoyl-CoA in the intracellular. MNXR62672_i (EC 2.3.1.176), encoded by MetaCyc_GHDN_3648_MONOMER.
- CoA + β-ketovaleryl-CoA <-> acetyl-CoA(4-) + propanoyl-CoA in the intracellular. MNXR62625_i (EC 2.3.1.9), encoded by MetaCyc_GHDN_253_MONOMER or MetaCyc_GHDN_893_MONOMER or MetaCyc_GHDN_948_MONOMER or MetaCyc_GHDN_1121_MONOMER or MetaCyc_GHDN_1186_MONOMER or MetaCyc_GHDN_1379_MONOMER or MetaCyc_GHDN_1909_MONOMER or MetaCyc_GHDN_3625_MONOMER or MetaCyc_GHDN_3648_MONOMER or MetaCyc_GHDN_3658_MONOMER.
- H2O + oxaloacetate + propanoyl-CoA <-> H(+) + CoA + (2S,3S)-2-methylcitrate(3-) in the intracellular. MNXR61478_i (EC 2.3.3.5), encoded by MetaCyc_GHDN_1181_MONOMER.
- H(+) + 2 CoA + CO(2) + salinosporamide A <-> chloroethylmalonyl-CoA + L-3-cyclohex-2'-enylalanine + acetyl-CoA(4-) in the intracellular. MNXR62457_i, no gene assigned.
- NADH(2-) + 4-chloro-crotonyl-CoA + CO(2) <-> chloroethylmalonyl-CoA + NAD(+) in the intracellular. MNXR21672_i (EC 1.1.1.-), no gene assigned.
- H(+) + NADH(2-) + trans,octacis-decaprenylphospho-beta-D-erythro-pentofuranosid-2-ulose <-> NAD(+) + trans,octacis-decaprenylphospho-beta-D-arabinofuranose in the intracellular. RXN-11081.c.metaexp.NAD_NADH (EC 1.1.1.333), encoded by MetaCyc_GHDN_3898_MONOMER.
- mycobacterial arabinogalactan containing α(1->3) arabinofuran linkages + 31 trans,octacis-decaprenylphospho-beta-D-arabinofuranose <-> mycobacterial arabinogalactan containing extended α(1->3) arabinofuran linkages + 31 trans,octacis-decaprenyl phosphate in the intracellular. MNXR62295_i, no gene assigned.
- mycobacterial arabinogalactan containing α(1->3) and β(1->2) arabinofuran linkages + 6 trans,octacis-decaprenyl phosphate <-> mycobacterial arabinogalactan containing extended α(1->3) arabinofuran linkages + 6 trans,octacis-decaprenylphospho-beta-D-arabinofuranose in the intracellular. MNXR62294_i, encoded by MetaCyc_GHDN_3912_MONOMER.
- mycobacterial arabinogalactan containing α(1->3) arabinofuran linkages + 3 trans,octacis-decaprenyl phosphate <-> mycobacterial arabinogalactan containing linear arabinofuran + 3 trans,octacis-decaprenylphospho-beta-D-arabinofuranose in the intracellular. MNXR62293_i (EC 2.4.2.47), encoded by MetaCyc_GHDN_2714_MONOMER.
- 51 H(+) + mycobacterial arabinogalactan containing linear arabinofuran + 51 trans,octacis-decaprenyl phosphate <-> mycobacterial arabinogalactan primed with arabinofuran + 51 trans,octacis-decaprenylphospho-beta-D-arabinofuranose in the intracellular. MNXR62288_i, no gene assigned.
- 6 H(+) + mycobacterial arabinogalactan primed with arabinofuran + 3 trans,octacis-decaprenyl phosphate <-> [β-D-galactofuranosyl-(1→5)-β-D-galactofuranosyl-(1→6)]14-β-D-galactofuranosyl-(1→5)-β-D-galactofuranosyl-(1→4)--L-rhamnopyranosyl-(1→3)-N-acetyl-α-D-glucosaminyl-diphospho-trans,octacis-decaprenol + 3 trans,octacis-decaprenylphospho-beta-D-arabinofuranose in the intracellular. MNXR62292_i (EC 2.4.2.46), encoded by MetaCyc_GHDN_3899_MONOMER.
- 28 H(+) + [β-D-galactofuranosyl-(1→5)-β-D-galactofuranosyl-(1→6)]14-β-D-galactofuranosyl-(1→5)-β-D-galactofuranosyl-(1→4)--L-rhamnopyranosyl-(1→3)-N-acetyl-α-D-glucosaminyl-diphospho-trans,octacis-decaprenol + 28 UDP <-> 28 UDP-alpha-D-galactofuranose + β-D-galactofuranosyl-(1→5)-β-D-galactofuranosyl-(1→4)-α-L-rhamnopyranosyl-(1→3)-N-acetyl-α-D-glucosaminyl-diphospho-trans,octacis-decaprenol in the intracellular. MNXR62286_i (EC 2.4.1.288), encoded by MetaCyc_GHDN_3915_MONOMER.
- H(+) + UDP + β-D-galactofuranosyl-(1→5)-β-D-galactofuranosyl-(1→4)-α-L-rhamnopyranosyl-(1→3)-N-acetyl-α-D-glucosaminyl-diphospho-trans,octacis-decaprenol <-> β-D-galactofuranosyl-(1→4)-α-L-rhamnopyranosyl-(1→3)-N-acetyl-α-D-glucosaminyl-diphospho-trans,octacis-decaprenol + UDP-alpha-D-galactofuranose in the intracellular. MNXR62285_i (EC 2.4.1.-), encoded by MetaCyc_GHDN_3889_MONOMER.